Glyoxylate and dicarboxylate metabolism in Comamonas terrae
Subsystem of 673548.0 (lanl/friendlyNets), a genome-scale metabolic model of Comamonas terrae. It holds 15 reactions and 24 genes.
The model file names no subsystems; reactions are grouped by the subsystem or pathway that their identifiers have in BiGG, VMH, KEGG or MetaCyc, so a group may be only a fragment of its pathway.

reaction | equation | compartment | EC | gene rule | PMID
(R)-Glycerate:NAD+ oxidoreductase | Glycerate + NAD <-> Tartronate semialdehyde + NADH + H+ | cytosol | 1.1.1.60 | Cte04_RS08525 [WP_066475457.1] or Cte04_RS04710 [WP_066472859.1] or Cte04_RS09120 [WP_066475687.1] or glxR [WP_066476998.1] | -
hydroxypyruvate aldose-ketose-isomerase | Hydroxypyruvate <-> Tartronate semialdehyde | cytosol | 5.3.1.22 | hyi [WP_066477002.1] | -
(R)-Glycerate:NADP+ oxidoreductase | NADP + Glycerate <-> NADPH + H+ + Tartronate semialdehyde | cytosol | 1.1.1.60 | Cte04_RS08525 [WP_066475457.1] or Cte04_RS04710 [WP_066472859.1] or Cte04_RS09120 [WP_066475687.1] or glxR [WP_066476998.1] | -
isocitrate glyoxylate-lyase (succinate-forming) | Isocitrate <-> Succinate + Glyoxalate | cytosol | 4.1.3.1 | aceA [WP_066470870.1] | -
Glycolate:NADP+ oxidoreductase | Glycolate + NADP <-> NADPH + Glyoxalate + H+ | cytosol | 1.1.1.26, 1.1.1.79 | Cte04_RS18715 [WP_066482397.1] or Cte04_RS18715 [WP_066482397.1] | -
Glycolate:NAD+ oxidoreductase | NAD + Glycolate <-> NADH + Glyoxalate + H+ | cytosol | 1.1.1.26, 1.1.1.29, 1.1.99.14 | Cte04_RS18715 [WP_066482397.1] | -
glyoxylate carboxy-lyase (dimerizing; tartronate-semialdehyde-forming) | 2 Glyoxalate + H+ -> CO2 + Tartronate semialdehyde | cytosol | 4.1.1.47 | gcl [WP_066477004.1] | -
4-hydroxy-2-oxoglutarate glyoxylate-lyase (pyruvate-forming) | 4-Hydroxy-2-oxoglutarate <-> Pyruvate + Glyoxalate | cytosol | 4.1.3.16, 4.1.3.42 | eda [WP_066483719.1] and eda [WP_066483719.1] | -
(R)-3-Hydroxybutanoyl-CoA:NADP+ oxidoreductase | (R)-3-Hydroxybutanoyl-CoA + NADP <-> NADPH + H+ + Acetoacetyl-CoA | cytosol | 1.1.1.36 | phbB [WP_066481420.1] | -
hydrogen-peroxide:hydrogen-peroxide oxidoreductase | 2 H2O + O2 -> 2 H2O2 | cytosol | 1.11.1.21, 1.11.1.6 | WP_245633465.1 or WP_245633388.1 or katG [WP_066478515.1] | -
10-Formyltetrahydrofolate amidohydrolase | H2O + 10-Formyltetrahydrofolate -> Formate + H+ + Tetrahydrofolate | cytosol | 3.5.1.10 | purU [WP_066475762.1] | -
Formate:NAD+ oxidoreductase | NAD + Formate -> NADH + CO2 | cytosol | 1.17.1.9, 1.2.1.2 | fdnG [WP_157082074.1] or Cte04_RS16635 [WP_066480761.1] or Cte04_RS03530 [WP_066472133.1] or fdxH [WP_066480759.1] | -
L-Glutamate:ferredoxin oxidoreductase (transaminating) | 2 Oxidizedferredoxin + 2 L-Glutamate <-> 2 Reducedferredoxin + 2-Oxoglutarate + L-Glutamine + 2 H+ | cytosol | 1.4.7.1 | Cte04_RS08745 [WP_066475534.1] | -
2-Phosphoglycolate phosphohydrolase | 2-Phosphoglycolate + H2O -> Phosphate + Glycolate | cytosol | 3.1.3.18 | Cte04_RS10810 [WP_217997577.1] or Cte04_RS08830 [WP_066475572.1] or Cte04_RS18830 [WP_066482513.1] or Cte04_RS18830 [WP_066482513.1] or Cte04_RS04495 [WP_245633289.1] | -
Glycolate:oxygen 2-oxidoreductase | O2 + Glycolate -> H2O2 + Glyoxalate | cytosol | 1.1.3.15 | Cte04_RS09265 [WP_066475757.1] | -